One subsystem of AGORA2 Myroides odoratimimus CCUG 12700, a genome-scale metabolic model of Myroides odoratimimus CCUG 12700, version 2.01: 10 reactions and 11 genes.
Reactions are grouped by the subsystem they have in other AGORA2 strains.

- D-Erythrose 4-phosphate + Water + Phosphoenolpyruvate => 2-Dehydro-3-deoxy-D-arabino-heptonate 7-phosphate + hydrogenphosphate in the cytoplasm. 3-deoxy-D-arabino-heptulosonate 7-phosphate synthetase (EC 4.1.2.15), encoded by unknown gene and HMPREF9713_RS13895 and unknown gene. MetaNetX MNXR1486.
- 2-Dehydro-3-deoxy-D-arabino-heptonate 7-phosphate => 3-Dehydroquinate + hydrogenphosphate in the cytoplasm. 3-dehydroquinate synthase (EC 4.2.3.4), encoded by HMPREF9713_RS04865. MetaNetX MNXR1594.
- 3-Dehydroquinate => 3-Dehydroshikimate + Water in the cytoplasm. 3-dehydroquinate dehydratase, irreversible (EC 4.2.1.10), encoded by HMPREF9713_RS09350. MetaNetX MNXR55233.
- 3-Dehydroshikimate + proton + Nicotinamide adenine dinucleotide phosphate - reduced <=> Nicotinamide adenine dinucleotide phosphate + Shikimate in the cytoplasm. shikimate dehydrogenase (EC 1.1.1.25), encoded by HMPREF9713_RS07835. MetaNetX MNXR55917.
- ATP + Shikimate => ADP + proton + Shikimate 5-phosphate in the cytoplasm. shikimate kinase (EC 2.7.1.71), encoded by HMPREF9713_RS00105. MetaNetX MNXR4842.
- Phosphoenolpyruvate + Shikimate 5-phosphate <=> 5-O-(1-Carboxyvinyl)-3-phosphoshikimate + hydrogenphosphate in the cytoplasm. 3-phosphoshikimate 1-carboxyvinyltransferase (EC 2.5.1.19), encoded by HMPREF9713_RS13970. MetaNetX MNXR4464.
- 5-O-(1-Carboxyvinyl)-3-phosphoshikimate => chorismate + hydrogenphosphate in the cytoplasm. chorismate synthase (EC 4.2.3.5), encoded by HMPREF9713_RS05815. MetaNetX MNXR1160.
- 2-Oxoglutarate + L-phenylalanine <=> L-glutamate + keto-phenylpyruvate in the cytoplasm. Phenylalanine Transaminase (EC 2.6.1.1, 2.6.1.42, 2.6.1.5, 2.6.1.57, 2.6.1.58, 2.6.1.9), encoded by (HMPREF9713_RS14635 or HMPREF9713_RS01375) and unknown gene. Rhea 25155; KEGG R00694; MetaNetX MNXR102631.
- O2 + keto-phenylpyruvate => 2-Hydroxyphenylacetate + Carbon dioxide in the cytoplasm. Phenylpyruvate:Oxygen Oxidoreductase (Hydroxylating, Decarboxylating) (EC 1.13.11.27), encoded by HMPREF9713_RS11415. Rhea 31110; KEGG R01372; MetaNetX MNXR103126.
- proton + Prephenate => Carbon dioxide + Water + keto-phenylpyruvate in the cytoplasm. prephenate dehydratase (EC 4.2.1.51), encoded by HMPREF9713_RS02405. MetaNetX MNXR4404.

Genes: HMPREF9713_RS05815, HMPREF9713_RS13895, HMPREF9713_RS04865, HMPREF9713_RS09350, HMPREF9713_RS14635, HMPREF9713_RS01375, HMPREF9713_RS02405, HMPREF9713_RS11415, HMPREF9713_RS13970, HMPREF9713_RS07835, HMPREF9713_RS00105

Subsystem: Phenylalanine metabolism